Pathway: Cationic antimicrobial peptide (CAMP) resistance - Salmonella enterica subsp. enterica serovar Typhimurium T000240
KEGG pathway sem01503
Organism: Salmonella enterica subsp. enterica serovar Typhimurium T000240 (Prokaryotes > Bacteria > Enterobacteria > Salmonella)
The steps and any description are KEGG's general ones. This genome's genes are matched to them by orthology.
Class: Human Diseases > Drug resistance: antimicrobial

Cationic antimicrobial peptides (CAMPs) play an important role in host defense against microbial infection and are key components of the innate immune response. These are found among all classes of life ranging from prokaryotes to humans. In addition to the natural peptides, thousands of synthetic variants have been produced. CAMPs weaken the integrity of the bacterial inner and outer membranes and subsequently kill bacterial cells. On the other hand, bacteria have developed a number of mechanisms against CAMPs. These resistance mechanisms include decreased affinity to CAMPs by substitution of anionic cell surface constituents with cationic molecules; biosynthesis and crosslinking of cell envelope components; external trapping mechanisms that bind or neutralize the CAMPs by direct secretion of proteins, or the release of CAMPs binding molecules from the host cell surface; membrane efflux pumps; and production of peptidases.

Interactions and regulation (reference wiring, genes placed by orthology):
  C18G peptide activates STMDT12_C12490 [phoQ].
  STMDT12_C12490 [phoQ] activates STMDT12_C12500 [phoP].
  STMDT12_C12500 [phoP] induces expression of pagP, STMDT12_C23180 [arnB], STMDT12_C23190 [arnC], STMDT12_C23200 [arnA], arnT, STMDT12_C23230 [arnE] and STMDT12_C23240 [arnF].
  STMDT12_C44270 [basS] activates STMDT12_C44280 [basR].
  STMDT12_C44280 [basR] induces expression of STMDT12_C23180 [arnB], STMDT12_C23190 [arnC], STMDT12_C23200 [arnA], arnT, STMDT12_C23230 [arnE], STMDT12_C23240 [arnF] and STMDT12_C44290 [eptA].
  C18G peptide inhibits STMDT12_C24160 [pgtE].
  STMDT12_C17140 [sapA] binds STMDT12_C17150 [sapB].
  cpxA activates STMDT12_C42060 [cpxR].
  STMDT12_C42060 [cpxR] induces expression of STMDT12_C24690 [amiABC]/STMDT12_C30410 [amiABC]/STMDT12_C44870 [amiABC], STMDT12_C08920 [ldtA_B_C_E] group (STMDT12_C08920 [ldtA_B_C_E], STMDT12_C12340 [ldtA_B_C_E], STMDT12_C13910 [ldtA_B_C_E], STMDT12_C20370 [ldtA_B_C_E]), STMDT12_C02100 [degP], STMDT12_C41420 [dsbA], ppiA and STMDT12_C15350 [marA].
  STMDT12_C15350 [marA] induces expression of STMDT12_C05390 [acrA], STMDT12_C05380 [acrB] and tolC.
  STMDT12_C17170 [sapD] binds STMDT12_C17150 [sapB].
  STMDT12_C17180 [sapF] binds STMDT12_C17160 [sapC].
  STMDT12_C05390 [acrA] binds STMDT12_C05380 [acrB].
  The complex of STMDT12_C05390 [acrA] + STMDT12_C05380 [acrB] binds tolC.
  STMDT12_C02290 [lpxA] activates KDO2-lipid A.

Genes:
  STMDT12_C02290: UDP-N-acetylglucosamine acyltransferase [K00677; EC 2.3.1.129]
  STMDT12_C24690: N-acetylmuramoyl-l-alanine amidase I [K01448; EC 3.5.1.28]
  STMDT12_C30410: N-acetylmuramoyl-L-alanine amidase [K01448; EC 3.5.1.28]
  STMDT12_C44870: N-acetylmuramoyl-l-alanine amidase II [K01448; EC 3.5.1.28]
  STMDT12_C05390: acriflavine resistance protein A [K03585]
  STMDT12_C41420: periplasmic protein disulfide isomerase I [K03673; EC 1.8.4.15]
  STMDT12_C44290: putative cell division protein [K03760; EC 2.7.8.43]
  ppiA (STMDT12_C35270): peptidyl-prolyl cis-trans isomerase A [K03767; EC 5.2.1.8]
  STMDT12_C02100: serine endoprotease [K04771; EC 3.4.21.107]
  arnT (STMDT12_C23220): 4-amino-4-deoxy-L-arabinose transferase [K07264; EC 2.4.2.43]
  STMDT12_C12490: sensor kinase PhoQ [K07637; EC 2.7.13.3]
  cpxA (STMDT12_C42050): two-component sensor kinase [K07640; EC 2.7.13.3]
  STMDT12_C44270: sensor kinase BasS/PmrB [K07643; EC 2.7.13.3]
  STMDT12_C12500: DNA-binding transcriptional regulator PhoP [K07660]
  STMDT12_C42060: DNA-binding transcriptional regulator CpxR [K07662]
  STMDT12_C44280: DNA-binding transcriptional regulator BasR [K07771]
  STMDT12_C23180: UDP-4-amino-4-deoxy-L-arabinose--oxoglutarate aminotransferase [K07806; EC 2.6.1.87]
  STMDT12_C24160: outer membrane protease [K08477; EC 3.4.21.-]
  STMDT12_C23200: bifunctional UDP-glucuronic acid decarboxylase\/UDP-4-amino-4-deoxy-L-arabinose formyltransferase [K10011; EC 2.1.2.13, 1.1.1.305]
  STMDT12_C23190: undecaprenyl phosphate 4-deoxy-4-formamido-L-arabinose transferase [K10012; EC 2.4.2.53]
  tolC (STMDT12_C32420): type I secretion outer membrane protein [K12340]
  STMDT12_C23230: inner membrane protein YfbW [K12962]
  STMDT12_C23240: hypothetical protein [K12963]
  pagP (STMDT12_C06900): palmitoyl transferase [K12973; EC 2.3.1.251]
  STMDT12_C36920: phosphoethanolamine transferase [K12975; EC 2.7.8.42]
  STMDT12_C15350: DNA-binding transcriptional activator MarA [K13632]
  STMDT12_C05380: acriflavine resistance protein B [K18138]
  STMDT12_C17140: peptide ABC transporter substrate binding protein SapA [K19226]
  STMDT12_C17150: peptide ABC transporter permease protein SapB [K19227]
  STMDT12_C17160: hypothetical protein [K19228]
  STMDT12_C17170: peptide ABC transporter ATP-binding protein [K19229]
  STMDT12_C17180: peptide ABC transporter ATP-binding protein SapF [K19230]
  STMDT12_C08920: hypothetical protein [K19236]
  STMDT12_C12340: LysM domain/ErfK/YbiS/YcfS/YnhG family protein [K19236]
  STMDT12_C13910: hypothetical protein [K19236]
  STMDT12_C20370: hypothetical protein [K19236]
